1234 (emmaatlls/git_repository_emma): Methylglyoxal Metabolism
Organism: an organism or community that the file does not name
7 reactions and 18 genes.
The model file names no subsystems; reactions are grouped by the subsystem or pathway that their identifiers have in BiGG, VMH, KEGG or MetaCyc, so a group may be only a fragment of its pathway.

1. Aminoacetone:oxygen oxidoreductase(deaminating)(flavin-containing) (AACTOOR), EC 1.4.3.21, 1.4.3.4, 1.4.3.6
   Aminoacetone + H2O + O2 => Hydrogen peroxide + Methylglyoxal + Ammonium  (cytosol)

2. Aldose reductase (methylglyoxal) (ALR2), EC 1.1.1.-
   H+ + Methylglyoxal + NADPH => Acetol cytosol + NADP+  (cytosol)
   Genes: ECPGAH_00183 or ECPGAH_00309 or ECPGAH_00596 or ECPGAH_00597 or ECPGAH_00671 or ECPGAH_02096 or ECPGAH_03031 or ECPGAH_03726 or ECPGAH_03830 or ECPGAH_05567

3. D-Lactaldehyde:NAD+ 1-oxidoreductase (LALDO2x), EC 1.1.1.78, 1.1.1.79
   H+ + Methylglyoxal + NADH => D-Lactaldehyde + NAD+  (cytosol)
   Genes: ECPGAH_04788

4. Lacaldehyde reductase (R-propane-1,2-diol forming) (LCARR), EC 1.1.1.77
   H+ + D-Lactaldehyde + NADH <=> (R)-Propane-1,2-diol + NAD+  (cytosol)

5. Lactoylglutathione lyase (LGTHL), EC 4.4.1.5
   Reduced glutathione + Methylglyoxal => (R)-S-Lactoylglutathione  (cytosol)
   Genes: ECPGAH_00542 or ECPGAH_01227 or ECPGAH_04253

6. Hydroxyacylglutathione hydrolase (GLYOX), EC 3.1.2.6
   H2O + (R)-S-Lactoylglutathione => Reduced glutathione + H+ + D-Lactate  (cytosol)
   Genes: ECPGAH_02220 or ECPGAH_05644

7. Methylglyoxal synthase (MGSA), EC 4.2.3.3
   Dihydroxyacetone phosphate => Methylglyoxal + Phosphate  (cytosol)
   Genes: ECPGAH_00426 or ECPGAH_01449 (can also be spontaneous)